Glutathione metabolism in an organism or community that the file does not name
Subsystem of target_model_Cluster30_nrps (kaist-sbml/gem), a genome-scale metabolic model of an organism or community that the file does not name. It holds 4 reactions and 18 genes.

- Halide + R-S-Glutathione ⇌ RX + Reduced glutathione in the cytoplasm. RX:glutathione R-transferase, encoded by SAP1_RS38420 or SAP1_RS18920 or SAP1_RS35070 or SAP1_RS32965 or SAP1_RS27995 or SAP1_RS05850 or SAP1_RS31900 or SAP1_RS31705.
- ADP + L-gamma-glutamyl-L-cysteinate(1-) + Phosphate + H+ ⇌ L-Glutamate + L-Cysteine + ATP in the cytoplasm. L-glutamate:L-cysteine gamma-ligase (ADP-forming), encoded by SAP1_RS37795.
- ROOH + Tryparedoxin ⇌ H2O + Tryparedoxin + ROH in the cytoplasm. tryparedoxin:hydroperoxide oxidoreductase, encoded by SAP1_RS02685 or SAP1_RS32285 or SAP1_RS08695 or SAP1_RS17795 or SAP1_RS04425 or SAP1_RS34795 or SAP1_RS16795 or SAP1_RS08230 or SAP1_RS16800.
- Trypanothione + H2O + ROH ⇌ Trypanothione + ROOH in the cytoplasm. trypanothione:hydroperoxide oxidoreductase, encoded by SAP1_RS02685 or SAP1_RS32285 or SAP1_RS08695 or SAP1_RS17795 or SAP1_RS04425 or SAP1_RS34795 or SAP1_RS16795 or SAP1_RS08230 or SAP1_RS16800.